A KEGG organism pathway
Organism: Klebsiella pneumoniae 30660/NJST258_1 (Prokaryotes > Bacteria > Enterobacteria > Klebsiella)
Projected from a reference pathway through KEGG orthologs, so not all of it need apply to this organism.

Reaction sequence 1:
1. Phenylacetic acid => Phenylacetyl-CoA. ATP + Phenylacetic acid + CoA <=> AMP + Diphosphate + Phenylacetyl-CoA (R02539, EC 6.2.1.30). Catalysed by phenylacetate-CoA ligase: KPNJ1_03018.
2. Phenylacetyl-CoA => 2-(1,2-Epoxy-1,2-dihydrophenyl)acetyl-CoA. Phenylacetyl-CoA + Oxygen + NADPH + H+ <=> 2-(1,2-Epoxy-1,2-dihydrophenyl)acetyl-CoA + H2O + NADP+ (R09838, EC 1.14.13.149). Catalysed by ring-1,2-phenylacetyl-CoA epoxidase subunit PaaA: KPNJ1_03028; ring-1,2-phenylacetyl-CoA epoxidase subunit PaaB: KPNJ1_03027; ring-1,2-phenylacetyl-CoA epoxidase subunit PaaC: KPNJ1_03026; ring-1,2-phenylacetyl-CoA epoxidase subunit PaaD: KPNJ1_03025; ring-1,2-phenylacetyl-CoA epoxidase subunit PaaE: KPNJ1_03024.
3. 2-(1,2-Epoxy-1,2-dihydrophenyl)acetyl-CoA <=> 2-Oxepin-2(3H)-ylideneacetyl-CoA (R09837, EC 5.3.3.18). Catalysed by 2-(1,2-epoxy-1,2-dihydrophenyl)acetyl-CoA isomerase: KPNJ1_03022.
4. 2-Oxepin-2(3H)-ylideneacetyl-CoA => 3-Oxo-5,6-dehydrosuberyl-CoA semialdehyde. 2-Oxepin-2(3H)-ylideneacetyl-CoA + H2O <=> 3-Oxo-5,6-dehydrosuberyl-CoA semialdehyde (R09836, EC 3.3.2.12). Catalysed by oxepin-CoA hydrolase / 3-oxo-5,6-dehydrosuberyl-CoA semialdehyde dehydrogenase: KPNJ1_03029.
5. 3-Oxo-5,6-dehydrosuberyl-CoA semialdehyde => 3-Oxo-5,6-dehydrosuberyl-CoA. 3-Oxo-5,6-dehydrosuberyl-CoA semialdehyde + NADP+ + H2O <=> 3-Oxo-5,6-dehydrosuberyl-CoA + NADPH + H+ (R09820, EC 1.2.1.91). Catalysed by oxepin-CoA hydrolase / 3-oxo-5,6-dehydrosuberyl-CoA semialdehyde dehydrogenase: KPNJ1_03029.
6. 3-Oxo-5,6-dehydrosuberyl-CoA => 5-Carboxy-2-pentenoyl-CoA. 3-Oxo-5,6-dehydrosuberyl-CoA + CoA <=> 5-Carboxy-2-pentenoyl-CoA + Acetyl-CoA (R09839, EC 2.3.1.223). Catalysed by 3-oxo-5,6-didehydrosuberyl-CoA/3-oxoadipyl-CoA thiolase: KPNJ1_03019; 2-(1,2-epoxy-1,2-dihydrophenyl)acetyl-CoA isomerase: KPNJ1_03022.
7. 5-Carboxy-2-pentenoyl-CoA => (3S)-3-Hydroxyadipyl-CoA. 5-Carboxy-2-pentenoyl-CoA + H2O <=> (3S)-3-Hydroxyadipyl-CoA (R06942, EC 4.2.1.17). Catalysed by enoyl-CoA hydratase: KPNJ1_03023.
8. (3S)-3-Hydroxyadipyl-CoA => 3-Oxoadipyl-CoA. (3S)-3-Hydroxyadipyl-CoA + NAD+ <=> 3-Oxoadipyl-CoA + NADH + H+ (R06941, EC 1.1.1.157). Catalysed by 3-hydroxybutyryl-CoA dehydrogenase: KPNJ1_02414, KPNJ1_03021.
9. 3-Oxoadipyl-CoA => Succinyl-CoA. Succinyl-CoA + Acetyl-CoA <=> CoA + 3-Oxoadipyl-CoA (R00829, EC 2.3.1.174). Catalysed by 3-oxo-5,6-didehydrosuberyl-CoA/3-oxoadipyl-CoA thiolase: KPNJ1_03019.

Reaction sequence 2 (genes listed for only part of it):
1. trans-Cinnamate => cis-3-(3-Carboxyethenyl)-3,5-cyclohexadiene-1,2-diol. trans-Cinnamate + Oxygen + NADH + H+ <=> cis-3-(3-Carboxyethenyl)-3,5-cyclohexadiene-1,2-diol + NAD+ (R06783, EC 1.14.12.19). Catalysed by 3-phenylpropionate/trans-cinnamate dioxygenase ferredoxin reductase component: KPNJ1_00868.
2. cis-3-(3-Carboxyethenyl)-3,5-cyclohexadiene-1,2-diol => trans-2,3-Dihydroxycinnamate. Reaction R06785. No gene is listed for this step.
3. From the substrate of step 1: trans-Cinnamate => trans-3-Hydroxycinnamate. Reaction R06781. No gene is listed for this step.
4. trans-3-Hydroxycinnamate => trans-2,3-Dihydroxycinnamate. trans-3-Hydroxycinnamate + Oxygen + NADH + H+ <=> trans-2,3-Dihydroxycinnamate + H2O + NAD+ (R06787, EC 1.14.13.127). Catalysed by 3-(3-hydroxy-phenyl)propionate hydroxylase: KPNJ1_02340.
5. trans-2,3-Dihydroxycinnamate => 2-Hydroxy-6-ketononatrienedioate. trans-2,3-Dihydroxycinnamate + Oxygen <=> 2-Hydroxy-6-ketononatrienedioate (R06788, EC 1.13.11.16). Catalysed by 2,3-dihydroxyphenylpropionate 1,2-dioxygenase: KPNJ1_02341.
6. 2-Hydroxy-6-ketononatrienedioate => 2-Hydroxy-2,4-pentadienoate. 2-Hydroxy-6-ketononatrienedioate + H2O <=> 2-Hydroxy-2,4-pentadienoate + Fumarate (R06789, EC 3.7.1.14). Catalysed by 2-hydroxy-6-oxonona-2,4-dienedioate hydrolase: KPNJ1_02342.
7. 2-Hydroxy-2,4-pentadienoate => 4-Hydroxy-2-oxopentanoate. 2-Hydroxy-2,4-pentadienoate + H2O <=> 4-Hydroxy-2-oxopentanoate (R02601, EC 4.2.1.80). Catalysed by 2-keto-4-pentenoate hydratase: KPNJ1_02343.
8. 4-Hydroxy-2-oxopentanoate => Acetaldehyde. Acetaldehyde + Pyruvate <=> 4-Hydroxy-2-oxopentanoate (R00750, EC 4.1.3.39). Catalysed by 4-hydroxy 2-oxovalerate aldolase: KPNJ1_02345.
9. Acetaldehyde <=> Acetyl-CoA. Acetaldehyde + CoA + NAD+ <=> Acetyl-CoA + NADH + H+ (R00228, EC 1.2.1.10). Catalysed by acetaldehyde dehydrogenase: KPNJ1_02344.

Further reactions:
- 3-(2,3-Dihydroxyphenyl)propanoate => 2-Hydroxy-6-oxonona-2,4-diene-1,9-dioate. 3-(2,3-Dihydroxyphenyl)propanoate + Oxygen <=> 2-Hydroxy-6-oxonona-2,4-diene-1,9-dioate (R04376, EC 1.13.11.16). Catalysed by 2,3-dihydroxyphenylpropionate 1,2-dioxygenase: KPNJ1_02341.
- 2-Hydroxy-6-oxonona-2,4-diene-1,9-dioate => Succinate + 2-Hydroxy-2,4-pentadienoate. 2-Hydroxy-2,4-pentadienoate + Succinate <=> 2-Hydroxy-6-oxonona-2,4-diene-1,9-dioate + H2O (R02603, EC 3.7.1.14). Catalysed by 2-hydroxy-6-oxonona-2,4-dienedioate hydrolase: KPNJ1_02342.
- 3-(3-Hydroxyphenyl)propanoic acid => 3-(2,3-Dihydroxyphenyl)propanoate. 3-(3-Hydroxyphenyl)propanoic acid + Oxygen + NADH + H+ <=> 3-(2,3-Dihydroxyphenyl)propanoate + H2O + NAD+ (R06786, EC 1.14.13.127). Catalysed by 3-(3-hydroxy-phenyl)propionate hydroxylase: KPNJ1_02340.
- Phenylpropanoate => cis-3-(Carboxy-ethyl)-3,5-cyclo-hexadiene-1,2-diol. Phenylpropanoate + Oxygen + NADH + H+ <=> cis-3-(Carboxy-ethyl)-3,5-cyclo-hexadiene-1,2-diol + NAD+ (R06782, EC 1.14.12.19). Catalysed by 3-phenylpropionate/trans-cinnamate dioxygenase ferredoxin reductase component: KPNJ1_00868.
- Phenylacetyl-CoA => Phenylacetic acid. Phenylacetyl-CoA + H2O <=> Phenylacetic acid + CoA (R09840, EC 3.1.2.-). Catalysed by acyl-CoA thioesterase: KPNJ1_03020.
- Phenyllactate <=> Phenylpyruvate. Phenyllactate + NAD+ <=> Phenylpyruvate + NADH + H+ (R01370, EC 1.1.1.237). Catalysed by hydroxycarboxylate dehydrogenase B: KPNJ1_02376.
- Phenylpyruvate <=> L-Phenylalanine. L-Phenylalanine + 2-Oxoglutarate <=> Phenylpyruvate + L-Glutamate (R00694, EC 2.6.1.1, 2.6.1.57, 2.6.1.9). Catalysed by aspartate aminotransferase: KPNJ1_03568; histidinol-phosphate aminotransferase: KPNJ1_01895; aromatic-amino-acid transaminase: KPNJ1_05149, KPNJ1_03062.
- D-Phenylalanine => Phenylpyruvate. D-Phenylalanine + H2O + Quinone <=> Phenylpyruvate + Ammonia + Hydroquinone (R01374, EC 1.4.5.1). Catalysed by D-amino-acid dehydrogenase: KPNJ1_02119, KPNJ1_02280.
- Phenylacetaldehyde <=> Phenylacetic acid. Phenylacetaldehyde + NAD+ + H2O <=> Phenylacetic acid + NADH + H+ (R02536, EC 1.2.1.39). Catalysed by phenylacetaldehyde dehydrogenase: KPNJ1_03034, KPNJ1_04064.
- L-Phenylalanine => N-Acetyl-L-phenylalanine. Acetyl-CoA + L-Phenylalanine <=> CoA + N-Acetyl-L-phenylalanine (R00693, EC 2.3.1.53). Catalysed by L-phenylalanine/L-methionine N-acetyltransferase: KPNJ1_00323.
- L-Phenylalanine => 2-Phenylacetamide. L-Phenylalanine + Oxygen <=> 2-Phenylacetamide + CO2 (R00698, EC 1.11.1.21). Catalysed by catalase-peroxidase: KPNJ1_02663.
- Phenethylamine <=> Phenylacetaldehyde. Phenethylamine + Oxygen + H2O <=> Phenylacetaldehyde + Ammonia + Hydrogen peroxide (R02613, EC 1.4.3.21). Catalysed by primary-amine oxidase: KPNJ1_03031.
- Phenyllactate <=> Phenylpyruvate. Phenyllactate + NADP+ <=> Phenylpyruvate + NADPH + H+ (R01371, EC 1.1.1.237). Catalysed by hydroxycarboxylate dehydrogenase B: KPNJ1_02376.
- Phenylethyl alcohol <=> Phenylacetaldehyde. Phenylethyl alcohol + NAD+ <=> Phenylacetaldehyde + NADH + H+ (R02611, EC 1.1.1.90). Catalysed by aryl-alcohol dehydrogenase: KPNJ1_02526.

Name of this pathway: Phenylalanine metabolism - Klebsiella pneumoniae 30660/NJST258_1
KEGG pathway kpa00360
Class: Metabolism > Amino acid metabolism

Modules complete in this genome:
- Trans-cinnamate degradation, trans-cinnamate => acetyl-CoA (M00545)
- Phenylacetate degradation, phenylaxetate => acetyl-CoA/succinyl-CoA (M00878)
